iCTH775 (maranasgroup/iCTH669): Pentose phosphate pathway
Organism: an organism or community that the file does not name
5 reactions and 7 genes.
The model file names no subsystems; reactions are grouped by the subsystem or pathway that their identifiers have in BiGG, VMH, KEGG or MetaCyc, so a group may be only a fragment of its pathway.

1. Transketolase, EC 2.2.1.1
   Glyceraldehyde3 phosphate c + Sedoheptulose7 phosphate c <-> ribose 5 phosphate c + D Xylulose5 phosphate c  (cytosol)
   Genes: CLO1313_RS00385_CDS_1 or CLO1313_RS00390_CDS_1 or CLO1313_RS01525_CDS_1 or CLO1313_RS01530_CDS_1

2. Ribose-5-phosphate isomerase, EC 5.3.1.6
   ribose 5 phosphate c <-> D Ribulose 5 phosphate c  (cytosol)
   Genes: CLO1313_RS00950_CDS_1

3. Ribulose 5-phosphate 3-epimerase, EC 5.1.3.1
   D Ribulose 5 phosphate c <-> D Xylulose5 phosphate c  (cytosol)
   Genes: CLO1313_RS08390_CDS_1

4. Transketolase, EC 2.2.1.1
   D fructose 6 phosphate c + Glyceraldehyde3 phosphate c <-> D Erythrose4 phosphate c + D Xylulose5 phosphate c  (cytosol)
   Genes: CLO1313_RS00385_CDS_1 or CLO1313_RS00390_CDS_1 or CLO1313_RS01525_CDS_1 or CLO1313_RS01530_CDS_1

5. Sedoheptulose 1,7-bisphosphate D-glyceraldehyde-3-phosphate-lyase, EC 4.1.2.13
   Sedoheptulose 1 7 bisphosphate c <-> Glycerone phosphate c + D Erythrose4 phosphate c  (cytosol)
   Genes: CLO1313_RS09480_CDS_1